One subsystem of 592978.41 (emmamglass/ProbioticsAndWomensHealth), a genome-scale metabolic model of Mediterraneibacter faecis: 3 reactions and 3 genes.
The model file names no subsystems; reactions are grouped by the subsystem or pathway that their identifiers have in BiGG, VMH, KEGG or MetaCyc, so a group may be only a fragment of its pathway.
Gene identifiers with a prefix, such as dalk:DSCA_58830, appear to be sequence matches in KEGG and can belong to other species.

1. Propanoyl-Coa:(Acceptor) 2,3-Oxidoreductase, EC 1.3.99.3
   Acrylyl-CoA + FADH2 -> FAD + Propionyl-CoA  (cytosol)
   Genes: dalk:DSCA_58830

2. L-Aspartate 1-Carboxy-Lyase (Beta-Alanine-Forming), EC 4.1.1.11, 4.1.1.15
   L-Aspartate + H+ -> beta-Alanine + CO2  (cytosol)
   Genes: rto:RTO_02650

3. Pantoate:Beta-Alanine Ligase (Amp-Forming), EC 6.3.2.1
   beta-Alanine + Pantoate + ATP -> PAN + PPi + AMP + 2 H+  (cytosol)
   Genes: rto:RTO_02640

Subsystem: beta-Alanine metabolism